One subsystem of KBase model GCF_000014505.1, a genome-scale metabolic model of Pediococcus pentosaceus ATCC 25745: 9 reactions.
The model file names no subsystems; reactions are grouped by the subsystem or pathway that their identifiers have in BiGG, VMH, KEGG or MetaCyc, so a group may be only a fragment of its pathway.

1. 1-(5-phospho-D-ribosyl)-ATP:diphosphate phospho-alpha-D-ribosyl-transferase, EC 2.4.2.17
   ATP + PRPP → PPi + H+ + Phosphoribosyl-ATP  (cytosol)
   KEGG R01071

2. Phosphoribosyl-ATP pyrophosphohydrolase, EC 3.6.1.31
   H2O + Phosphoribosyl-ATP → PPi + 2 H+ + Phosphoribosyl-AMP  (cytosol)
   KEGG R04035

3. 1-(5-phospho-D-ribosyl)-AMP 1,6-hydrolase, EC 3.5.4.19
   H2O + Phosphoribosyl-AMP → phosphoribosylformiminoaicar-phosphate  (cytosol)
   KEGG R04037

4. N-(5'-Phospho-D-ribosylformimino)-5-amino-1- (5''-phospho-D-ribosyl)-4-imidazolecarboxamide ketol-isomerase, EC 5.3.1.16
   H+ + phosphoribosylformiminoaicar-phosphate → phosphoribulosylformimino-AICAR-phosphate  (cytosol)
   KEGG R04640

5. Imidazole-glycerol-3-phosphate synthase, EC 2.4.2.-, 4.1.3.-, 4.3.2.10
   L-Glutamine + phosphoribulosylformimino-AICAR-phosphate → L-Glutamate + 2 H+ + D-erythro-imidazol-glycerol-phosphate + AICAR  (cytosol)
   KEGG R04558

6. 5-Amino-2-oxopentanoate:2-oxoglutarate aminotransferase, EC 2.6.1.9
   L-Glutamate + imidazole acetol-phosphate → 2-Oxoglutarate + L-histidinol-phosphate  (cytosol)
   KEGG R03243

7. L-Histidinol-phosphate phosphohydrolase, EC 3.1.3.15
   H2O + L-histidinol-phosphate → Phosphate + L-Histidinol  (cytosol)
   KEGG R03013

8. L-Histidinol:NAD+ oxidoreductase, EC 1.1.1.23
   H2O + 2 NAD + L-Histidinol → 2 NADH + 3 H+ + L-Histidine  (cytosol)
   KEGG R01158

9. D-erythro-1-(Imidazol-4-yl)glycerol 3-phosphate hydro-lyase, EC 4.2.1.19
   D-erythro-imidazol-glycerol-phosphate → H2O + imidazole acetol-phosphate  (cytosol)
   KEGG R03457

Subsystem: Histidine metabolism